One subsystem of KBase model GCF_000284015.1, a genome-scale metabolic model of Blastococcus saxobsidens DD2: 11 reactions and 19 genes.
The model file names no subsystems; reactions are grouped by the subsystem or pathway that their identifiers have in BiGG, VMH, KEGG or MetaCyc, so a group may be only a fragment of its pathway.

1. 5-Amino-2-oxopentanoate:2-oxoglutarate aminotransferase, EC 2.6.1.9
   2-Oxoglutarate + L-histidinol-phosphate ⇌ L-Glutamate + imidazole acetol-phosphate  (cytosol)
   Genes: BLASA_RS10175 and BLASA_RS19220
   KEGG R03243

2. 1-(5-phospho-D-ribosyl)-ATP:diphosphate phospho-alpha-D-ribosyl-transferase, EC 2.4.2.17
   ATP + PRPP → PPi + H+ + Phosphoribosyl-ATP  (cytosol)
   Genes: BLASA_RS10815
   KEGG R01071

3. Phosphoribosyl-ATP pyrophosphohydrolase, EC 3.6.1.31
   H2O + Phosphoribosyl-ATP → PPi + 2 H+ + Phosphoribosyl-AMP  (cytosol)
   Genes: BLASA_RS10810 and BLASA_RS10250
   KEGG R04035

4. 1-(5-phospho-D-ribosyl)-AMP 1,6-hydrolase, EC 3.5.4.19
   H2O + Phosphoribosyl-AMP ⇌ phosphoribosylformiminoaicar-phosphate  (cytosol)
   Genes: BLASA_RS10810 and BLASA_RS10250
   KEGG R04037

5. N-(5'-Phospho-D-ribosylformimino)-5-amino-1- (5''-phospho-D-ribosyl)-4-imidazolecarboxamide ketol-isomerase, EC 5.3.1.16
   H+ + phosphoribosylformiminoaicar-phosphate ⇌ phosphoribulosylformimino-AICAR-phosphate  (cytosol)
   Genes: BLASA_RS10205
   KEGG R04640

6. Imidazole-glycerol-3-phosphate synthase, EC 2.4.2.-, 4.1.3.-, 4.3.2.10
   L-Glutamine + phosphoribulosylformimino-AICAR-phosphate → L-Glutamate + 2 H+ + D-erythro-imidazol-glycerol-phosphate + AICAR  (cytosol)
   Genes: BLASA_RS10185 and BLASA_RS10215
   KEGG R04558

7. D-erythro-1-(Imidazol-4-yl)glycerol 3-phosphate hydro-lyase, EC 4.2.1.19
   D-erythro-imidazol-glycerol-phosphate → H2O + imidazole acetol-phosphate  (cytosol)
   Genes: BLASA_RS10180
   KEGG R03457

8. L-Histidinol-phosphate phosphohydrolase, EC 3.1.3.15
   H2O + L-histidinol-phosphate → Phosphate + L-Histidinol  (cytosol)
   Genes: BLASA_RS18375 or (BLASA_RS00705 and BLASA_RS01995)
   KEGG R03013

9. L-Histidinol:NAD+ oxidoreductase, EC 1.1.1.23
   NAD + L-Histidinol ⇌ NADH + H+ + L-Histidinal  (cytosol)
   Genes: BLASA_RS10170
   KEGG R03012

10. L-Histidinal:NAD+ oxidoreductase, EC 1.1.1.23
   H2O + NAD + L-Histidinal → NADH + 2 H+ + L-Histidine  (cytosol)
   Genes: BLASA_RS10170
   KEGG R01163

11. Imidazole acetaldehyde:NAD+ oxidoreductase, EC 1.2.1.3
   H2O + NAD + Imidazole acetaldehyde → NADH + 2 H+ + 4-Imidazoleacetate  (cytosol)
   Genes: BLASA_RS19135 and BLASA_RS00895 and BLASA_RS06350 and BLASA_RS19140 and BLASA_RS16475 and BLASA_RS07680
   KEGG R04065

Subsystem: Histidine metabolism